A KEGG organism pathway
Organism: Serratia marcescens subsp. marcescens Db11 (Prokaryotes > Bacteria > Enterobacteria > Serratia)
Genes are placed on KEGG's reference pathway by orthology. The organism may not use every step.

Reaction sequence 1 (genes listed for only part of it):
(1) 3,4-Dihydroxyphenylacetate <=> 2-Hydroxy-5-carboxymethylmuconate semialdehyde. Reaction R03303. No gene is listed for this step.
(2) 2-Hydroxy-5-carboxymethylmuconate semialdehyde <=> 5-Carboxymethyl-2-hydroxymuconate. 2-Hydroxy-5-carboxymethylmuconate semialdehyde + NAD+ + H2O <=> 5-Carboxymethyl-2-hydroxymuconate + NADH + H+ (R04418, EC 1.2.1.60). Catalysed by 5-carboxymethyl-2-hydroxymuconic-semialdehyde dehydrogenase: hpcC (SMDB11_4703).
(3) 5-Carboxymethyl-2-hydroxymuconate <=> 5-Carboxy-2-oxohept-3-enedioate (R04379, EC 5.3.3.10). Catalysed by 5-carboxymethyl-2-hydroxymuconate isomerase: hpcD (SMDB11_4705).
(4) 5-Carboxy-2-oxohept-3-enedioate => 2-Hydroxyhepta-2,4-dienedioate. 5-Carboxy-2-oxohept-3-enedioate <=> 2-Hydroxyhepta-2,4-dienedioate + CO2 (R04380, EC 4.1.1.68). Catalysed by 5-oxopent-3-ene-1,2,5-tricarboxylate decarboxylase / 2-hydroxyhepta-2,4-diene-1,7-dioate isomerase: hpcE1 (SMDB11_4701), hpcE2 (SMDB11_4702).
(5) 2-Hydroxyhepta-2,4-dienedioate <=> 2-Oxohept-3-enedioate. 2-Oxohept-3-enedioate <=> 2-Hydroxyhepta-2,4-dienedioate (R04134, EC 5.3.3.-). Catalysed by 5-oxopent-3-ene-1,2,5-tricarboxylate decarboxylase / 2-hydroxyhepta-2,4-diene-1,7-dioate isomerase: hpcE1, hpcE2.

Further reactions:
- L-Tyrosine <=> 3-(4-Hydroxyphenyl)pyruvate. L-Tyrosine + 2-Oxoglutarate <=> 3-(4-Hydroxyphenyl)pyruvate + L-Glutamate (R00734, EC 2.6.1.1, 2.6.1.57, 2.6.1.9). Catalysed by aspartate aminotransferase: aspC (SMDB11_1013); histidinol-phosphate aminotransferase: hisC (SMDB11_0885); aromatic-amino-acid transaminase: SMDB11_2360, tyrB (SMDB11_3699).
- 4-Maleylacetoacetate <=> 4-Fumarylacetoacetate (R03181, EC 5.2.1.2). Catalysed by maleylacetoacetate isomerase: mhbI (SMDB11_2640).
- 3,4-Dihydroxyphenylacetaldehyde => 3,4-Dihydroxyphenylacetate. 3,4-Dihydroxyphenylacetaldehyde + NAD+ + H2O <=> 3,4-Dihydroxyphenylacetate + NADH + H+ (R03300, EC 1.2.1.39). Catalysed by phenylacetaldehyde dehydrogenase: feaB (SMDB11_0242).
- 4-Hydroxyphenylacetaldehyde <=> 4-Hydroxyphenylacetate. 4-Hydroxyphenylacetaldehyde + NAD+ + H2O <=> 4-Hydroxyphenylacetate + NADH + H+ (R02695, EC 1.2.1.39). Catalysed by phenylacetaldehyde dehydrogenase: feaB.
- 2,5-Dihydroxybenzoate => Maleylpyruvate. 2,5-Dihydroxybenzoate + Oxygen <=> Maleylpyruvate (R02656, EC 1.13.11.4). Catalysed by gentisate 1,2-dioxygenase: mhbD (SMDB11_2642).
- 3-Fumarylpyruvate => Pyruvate + Fumarate. 3-Fumarylpyruvate + H2O <=> Fumarate + Pyruvate (R01085, EC 3.7.1.20). Catalysed by fumarylpyruvate hydrolase: mhbH (SMDB11_2641).
- 4-Hydroxyphenylacetate => 3,4-Dihydroxyphenylacetate. 4-Hydroxyphenylacetate + Oxygen + NADH + H+ <=> 3,4-Dihydroxyphenylacetate + NAD+ + H2O (R02698, EC 1.14.14.9). Catalysed by 4-hydroxyphenylacetate 3-monooxygenase: hpaB (SMDB11_4710); flavin reductase (NADH): hpaC (SMDB11_4711).
- 2-Hydroxyhepta-2,4-dienedioate => 2,4-Dihydroxyhept-2-enedioate. 2-Hydroxyhepta-2,4-dienedioate + H2O <=> 2,4-Dihydroxyhept-2-enedioate (R06897, EC 4.2.1.-). Catalysed by 2-oxo-hept-3-ene-1,7-dioate hydratase: hpcG (SMDB11_4706).
- 2,4-Dihydroxyhept-2-enedioate => Succinate semialdehyde. Succinate semialdehyde + Pyruvate <=> 2,4-Dihydroxyhept-2-enedioate (R01647, EC 4.1.2.52). Catalysed by 4-hydroxy-2-oxoheptanedioate aldolase: hpcH (SMDB11_4707).
- Succinate semialdehyde => Succinate. Succinate semialdehyde + NAD+ + H2O <=> Succinate + NADH + H+ (R00713, EC 1.2.1.16). Catalysed by succinate-semialdehyde dehydrogenase / glutarate-semialdehyde dehydrogenase: SMDB11_1787, gabD (SMDB11_2367), SMDB11_3352, SMDB11_3544.
- Succinate semialdehyde => Succinate. Succinate semialdehyde + NADP+ + H2O <=> Succinate + NADPH + H+ (R00714, EC 1.2.1.16, 1.2.1.79). Catalysed by succinate-semialdehyde dehydrogenase / glutarate-semialdehyde dehydrogenase: SMDB11_1787, gabD, SMDB11_3352, SMDB11_3544.
- 2-Oxohept-3-enedioate => 2,4-Dihydroxyhept-2-enedioate. 2-Oxohept-3-enedioate + H2O <=> 2,4-Dihydroxyhept-2-enedioate (R04132, EC 4.2.1.-). Catalysed by 2-oxo-hept-3-ene-1,7-dioate hydratase: hpcG.
- 3-Hydroxyphenylacetate => 3,4-Dihydroxyphenylacetate. 3-Hydroxyphenylacetate + Oxygen + NADH + H+ <=> 3,4-Dihydroxyphenylacetate + NAD+ + H2O (R03299, EC 1.14.14.9). Catalysed by 4-hydroxyphenylacetate 3-monooxygenase: hpaB; flavin reductase (NADH): hpaC.
- (R)-3-(4-Hydroxyphenyl)lactate <=> 3-(4-Hydroxyphenyl)pyruvate. (R)-3-(4-Hydroxyphenyl)lactate + NAD+ <=> 3-(4-Hydroxyphenyl)pyruvate + NADH + H+ (R03337, EC 1.1.1.237). Catalysed by hydroxycarboxylate dehydrogenase B: SMDB11_1291.
- (R)-3-(4-Hydroxyphenyl)lactate <=> 3-(4-Hydroxyphenyl)pyruvate. (R)-3-(4-Hydroxyphenyl)lactate + NADP+ <=> 3-(4-Hydroxyphenyl)pyruvate + NADPH + H+ (R03339, EC 1.1.1.237). Catalysed by hydroxycarboxylate dehydrogenase B: SMDB11_1291.
- 3,4-Dihydroxyphenylethyleneglycol <=> 3,4-Dihydroxymandelaldehyde. 3,4-Dihydroxyphenylethyleneglycol + NAD+ <=> 3,4-Dihydroxymandelaldehyde + NADH + H+ (R04880, EC 1.1.1.1). Catalysed by S-(hydroxymethyl)glutathione dehydrogenase / alcohol dehydrogenase: SMDB11_0823; acetaldehyde dehydrogenase / alcohol dehydrogenase: adhE (SMDB11_1973); alcohol dehydrogenase, propanol-preferring: adhP (SMDB11_1664).

Compounds on the reference map, across all species:
Pyruvate; Succinate; L-Tyrosine; Fumarate; Phenol; Acetoacetate; Succinate semialdehyde; 3,4-Dihydroxy-L-phenylalanine; Tyramine; Hydroquinone; Homogentisate; L-Noradrenaline; 2,5-Dihydroxybenzoate; 4-Hydroxyphenylacetate; L-Adrenaline; 4-Coumarate; Dopaquinone; 4-Maleylacetoacetate; 3,5-Diiodo-L-tyrosine; 4-Fumarylacetoacetate; 3,4-Dihydroxyphenylacetate; 3-(4-Hydroxyphenyl)pyruvate; Maleic acid; L-Dopachrome; Thyroxine; Rosmarinate; Maleylpyruvate; N-Methyltyramine; Triiodothyronine; 3-Fumarylpyruvate; 3-Iodo-L-tyrosine; 2-Oxohept-3-enedioate; 4-Chlorophenylacetate; Dopamine; 4-Hydroxyphenylacetaldehyde; (R)-3-(4-Hydroxyphenyl)lactate; 3,4-Dihydroxyphenylacetaldehyde; 3-(3,4-Dihydroxyphenyl)pyruvate; 5-Carboxy-2-oxohept-3-enedioate; 5,6-Dihydroxyindole-2-carboxylate; 5-Carboxymethyl-2-hydroxymuconate; 3-Amino-3-(4-hydroxyphenyl)propanoate; 2-Hydroxy-5-carboxymethylmuconate semialdehyde; 4-(L-Alanin-3-yl)-2-hydroxy-cis,cis-muconate 6-semialdehyde; 5-(L-Alanin-3-yl)-2-hydroxy-cis,cis-muconate 6-semialdehyde; 4-Hydroxyphenylacetyl-CoA; 2-Hydroxy-3-(4-hydroxyphenyl)propenoate; 3,4-Dihydroxyphenylethyleneglycol; 3,4-Dihydroxymandelaldehyde; 5,6-Dihydroxyindole; Indole-5,6-quinone; 3,4-Dihydroxymandelate; 3-Methoxy-4-hydroxyphenylacetaldehyde; Homovanillate; 3-Methoxy-4-hydroxyphenylglycolaldehyde; 3-Methoxy-4-hydroxymandelate; Gentisate aldehyde; 3-Methoxytyramine; L-Metanephrine; L-Normetanephrine; 3-Hydroxyphenylacetate; 3-Methoxy-4-hydroxyphenylethyleneglycol; 4-Hydroxyphenylacetylglutamic acid; p-Hydroxyphenylacetylglycine; 2-Hydroxyhepta-2,4-dienedioate; 2-Carboxy-2,3-dihydro-5,6-dihydroxyindole; 4-Hydroxyphenylethanol; Salidroside; Stizolobate; Stizolobinate; Hordenine; 2,4-Dihydroxyhept-2-enedioate; 3,4-Dihydroxyphenylpropanoate; Cysteinyldopa; Phaeomelanin; Eumelanin; 5,6-Indolequinone-2-carboxylic acid; (R)-3-(3,4-Dihydroxyphenyl)lactate

Name of this pathway: Tyrosine metabolism - Serratia marcescens subsp. marcescens Db11
KEGG pathway smac00350
Class: Metabolism > Amino acid metabolism

Related pathways:
- Citrate cycle (TCA cycle); Phenylalanine metabolism; Phenylalanine, tyrosine and tryptophan biosynthesis; Pyruvate metabolism; Butanoate metabolism
